One subsystem of Path2Models BMID000000141034, a genome-scale metabolic model of Desulfitobacterium hafniense (strain DCB-2 / DSM 10664): 13 reactions and 13 genes.
The model assigns no subsystems; reactions are grouped by the KEGG pathway of their KEGG reaction, so a group may be only a fragment of its pathway. Arrows are two-way because the pipeline did not curate directions.

- Thiamin triphosphate + ADP <-> ATP + Thiamine diphosphate in the intracellular. ATP:thiamine-diphosphate phosphotransferase (EC 2.7.4.15, 2.7.6.2), encoded by Dhaf_3841.
- H2O + Thiamine diphosphate <-> H(+) + thiamine(1+) monophosphate(2-) + phosphate in the intracellular. Thiamin diphosphate phosphohydrolase (EC 3.6.1.15), encoded by Dhaf_4258.
- H(+) + 2-Methyl-4-amino-5-hydroxymethylpyrimidine diphosphate + 4-methyl-5-(2-phosphonatooxyethyl)thiazole(2-) <-> diphosphate(3-) + thiamine(1+) monophosphate(2-) in the intracellular. 2-methyl-4-amino-5-hydroxymethylpyrimidine-diphosphate:4-methyl-5-(2-phosphoethyl)-thiazole 2-methyl-4-aminopyridine-5-methenyltransferase (EC 2.5.1.3), encoded by Dhaf_2520 or MetaCyc_GCV8_2547_MONOMER.
- ATP + thiamine(1+) monophosphate(2-) <-> ADP + Thiamine diphosphate in the intracellular. ATP:thiamin-phosphate phosphotransferase (EC 2.7.4.16), encoded by Dhaf_4258 or MetaCyc_GCV8_3707_MONOMER.
- H(+) + AMP + Thiamine diphosphate <-> ATP + Thiamine in the intracellular. ATP:thiamine diphosphotransferase (EC 2.7.6.2), encoded by Dhaf_3841.
- Thiamin triphosphate + H2O <-> H(+) + Thiamine diphosphate + phosphate in the intracellular. Thiamin-triphosphate phosphohydrolase (EC 3.6.1.28), encoded by Dhaf_3841.
- L-cysteine zwitterion + [Enzyme]-cysteine <-> L-alanine zwitterion + [Enzyme]-S-sulfanylcysteine in the intracellular. L-cysteine:[ThiI] sulfurtransferase (EC 2.8.1.7), encoded by Dhaf_3581.
- H(+) + ADP + 4-methyl-5-(2-phosphonatooxyethyl)thiazole(2-) <-> ATP + 5-(2-hydroxyethyl)-4-methylthiazole in the intracellular. ATP:4-methyl-5-(2-hydroxyethyl)-thiazole 2-phosphotransferase (EC 2.7.1.50), encoded by Dhaf_2519 or MetaCyc_GCV8_2546_MONOMER.
- 2-Methyl-4-amino-5-hydroxymethylpyrimidine diphosphate + ADP <-> ATP + 4-amino-2-methyl-5-phosphonatomethylpyrimidine(2-) in the intracellular. ATP:4-amino-2-methyl-5-phosphomethylpyrimidine phosphotransferase (EC 2.7.4.7), encoded by Dhaf_2522 or MetaCyc_GCV8_2549_MONOMER.
- H(+) + ADP + 4-amino-2-methyl-5-phosphonatomethylpyrimidine(2-) <-> ATP + 4-amino-5-hydroxymethyl-2-methylpyrimidine in the intracellular. ATP:4-amino-5-hydroxymethyl-2-methylpyrimidine 5-phosphotransferase (EC 2.7.1.49), encoded by Dhaf_2522 or MetaCyc_GCV8_2549_MONOMER.
- 4-amino-5-hydroxymethyl-2-methylpyrimidine <-> 5-amino-1-(5-phosphonato-D-ribosyl)imidazol-3-ium in the intracellular. R03472, encoded by Dhaf_2518.
- H(+) + pyruvate + D-glyceraldehyde 3-phosphate <-> CO(2) + 1-deoxy-D-xylulose 5-phosphate(2-) in the intracellular. 1-Deoxy-D-xylulose-5-phosphate pyruvate-lyase (carboxylating) (EC 2.2.1.7), encoded by Dhaf_3488 or MetaCyc_GCV8_3562_MONOMER.
- 2-(2-carboxy-4-methylthiazol-5-yl)ethyl phosphate <-> (R,Z)- 2-(2-carboxy-4-methylthiazol-5(2H)-ylidene)ethyl phosphate in the intracellular. 2-(2-carboxy-4-methylthiazol-5-yl)ethyl phosphate isomerase (EC 5.3.99.10), no gene assigned.

Genes: Dhaf_3841, Dhaf_4258, Dhaf_3581, Dhaf_2518, Dhaf_2519, MetaCyc_GCV8_2546_MONOMER, Dhaf_2522, MetaCyc_GCV8_2549_MONOMER, Dhaf_2520, MetaCyc_GCV8_2547_MONOMER, Dhaf_3488, MetaCyc_GCV8_3562_MONOMER, MetaCyc_GCV8_3707_MONOMER

Subsystem: Thiamine metabolism